Tryptophan metabolism in Bacillus toyonensis
Subsystem of 155322.0 (lanl/friendlyNets), a genome-scale metabolic model of Bacillus toyonensis. It holds 6 reactions and 5 genes.
The model file names no subsystems; reactions are grouped by the subsystem or pathway that their identifiers have in BiGG, VMH, KEGG or MetaCyc, so a group may be only a fragment of its pathway.

1. 3-Hydroxy-L-kynurenine hydrolase (rxn01930_c0), EC 3.7.1.3
   3-Hydroxy-L-kynurenine + H2O -> L-Alanine + 3-Hydroxyanthranilate + H+  (cytosol)
   Genes: QHA17994.1

2. L-Kynurenine hydrolase (rxn00728_c0), EC 3.7.1.3
   L-Kynurenine + H2O <-> L-Alanine + H+ + Anthranilate  (cytosol)
   Genes: QHA17994.1

3. Indole-3-acetamide amidohydrolase (rxn02222_c0), EC 3.5.1.4
   Indole-3-acetamide + H2O -> Indoleacetate + NH3  (cytosol)
   Genes: QHA20650.1

4. L-tryptophan:oxygen 2,3-oxidoreductase (decyclizing) (rxn00478_c0), EC 1.13.11.11, 1.13.11.52
   O2 + L-Tryptophan -> N-Formylkynurenine  (cytosol)
   Genes: QHA17992.1

5. N-Formyl-L-kynurenine amidohydrolase (rxn01437_c0), EC 3.5.1.9
   N-Formylkynurenine + H2O <-> Formate + H+ + L-Kynurenine  (cytosol)
   Genes: QHA17993.1 or QHA15863.1

6. rxn02989 (rxn02989_c0)
   2-Amino-3-carboxymuconate semialdehyde -> H2O + Quinolinate  (cytosol)